One subsystem of bin42.mdl (vicru93/Community-scale-metabolic-modelling-in-AD), a genome-scale metabolic model of an organism or community that the file does not name: 18 reactions and 30 genes.
The model file names no subsystems; reactions are grouped by the subsystem or pathway that their identifiers have in BiGG, VMH, KEGG or MetaCyc, so a group may be only a fragment of its pathway.

reaction | equation | compartment | EC | gene rule | PMID
phosphoenolpyruvate:D-arabinose-5-phosphate C-(1-carboxyvinyl)transferase (phosphate-hydrolysing, 2-carboxy-2-oxoethyl-forming) | H2O + Phosphoenolpyruvate + D-Arabinose5-phosphate → Phosphate + 3-Deoxy-D-manno-octulosonate8-phosphate | cytosol | 4.1.2.16, 2.5.1.55 | bin42.fa_assembly.RAST.CDS.566_mRNA and bin42.fa_assembly.RAST.CDS.566 | -
3-Deoxy-D-manno-octulosonate-8-phosphate 8-phosphohydrolase | H2O + 3-Deoxy-D-manno-octulosonate8-phosphate → Phosphate + KDO | cytosol | 3.1.3.45 | - | -
CTP:3-deoxy-D-manno-octulosonate cytidylyltransferase | CTP + KDO → PPi + H+ + CMP-KDO | cytosol | 2.7.7.38 | bin42.fa_assembly.RAST.CDS.565_mRNA and bin42.fa_assembly.RAST.CDS.565 | -
CMP-3-deoxy-D-manno-oct-2-ulosonate:(KDO)-lipid IVA 3-deoxy-D-manno-oct-2-ulosonate transferase | CMP-KDO + KDO-lipid IV(A) ⇌ CMP + H+ + kdo2-lipid iva | cytosol | 2.4.99.13 | bin42.fa_assembly.RAST.CDS.1448 | -
Endotoxin Synthesis (lauroyl transferase) | kdo2-lipid iva + Dodecanoyl-ACP → Lauroyl-KDO2-lipid IV(A) + ACP | cytosol | 2.3.1.241, 2.3.1.- | (bin42.fa_assembly.RAST.CDS.434 and bin42.fa_assembly.RAST.CDS.434_mRNA) or bin42.fa_assembly.RAST.CDS.434 | -
CMP-3-deoxy-D-manno-oct-2-ulosonate:lipid IVA 3-deoxy-D-manno-oct-2-ulosonate transferase | CMP-KDO + Lipid IV(A) ⇌ CMP + H+ + KDO-lipid IV(A) | cytosol | 2.4.99.12 | bin42.fa_assembly.RAST.CDS.1448 | -
ATP:D-glycero-beta-D-manno-heptose 1-phosphate adenylyltransferase | ATP + D-Glycero-D-manno-heptose1-phosphate → PPi + ADP-D-glycero-D-manno-heptose | cytosol | 2.7.7.70 | (bin42.fa_assembly.RAST.CDS.1070 and bin42.fa_assembly.RAST.CDS.2598) or (bin42.fa_assembly.RAST.CDS.1070 and bin42.fa_assembly.RAST.CDS.2598) | -
ADP-D-glycero-D-manno-heptose 6-epimerase | ADP-D-glycero-D-manno-heptose ⇌ ADP-L-glycero-D-manno-heptose | cytosol | 5.1.3.20 | bin42.fa_assembly.RAST.CDS.160 and bin42.fa_assembly.RAST.CDS.160_mRNA | -
D-glycero-beta-D-manno-heptose-7-phosphate aldose-ketose-isomerase | Sedoheptulose7-phosphate ⇌ D-Glycero-D-manno-heptose7-phosphate | cytosol | 5.3.1.28 | bin42.fa_assembly.RAST.CDS.45_mRNA and bin42.fa_assembly.RAST.CDS.45 | -
ATP:D-glycero-beta-D-manno-heptose 7-phosphate 1-phosphotransferase | ATP + D-Glycero-D-manno-heptose7-phosphate → ADP + H+ + D-Glycero-D-manno-heptose1-7-bisphosphate | cytosol | 2.7.1.167 | (bin42.fa_assembly.RAST.CDS.1070 and bin42.fa_assembly.RAST.CDS.2598) or (bin42.fa_assembly.RAST.CDS.1070 and bin42.fa_assembly.RAST.CDS.2598) | -
(R)-3-Hydroxytetradecanoly-[acyl-carrier-protein]:UDP-N-acetyl-glucosamine 3-O-(3-hydroxytetradecanoyl)transferase | UDP-N-acetylglucosamine + H+ + HMA → UDP-3-O-(beta-hydroxymyristoyl)-N-acetylglucosamine + ACP | cytosol | 2.3.1.129 | bin42.fa_assembly.RAST.CDS.1126 and bin42.fa_assembly.RAST.CDS.1382_mRNA and bin42.fa_assembly.RAST.CDS.981 and bin42.fa_assembly.RAST.CDS.1126_mRNA and bin42.fa_assembly.RAST.CDS.1382 and bin42.fa_assembly.RAST.CDS.972 and bin42.fa_assembly.RAST.CDS.972_mRNA and bin42.fa_assembly.RAST.CDS.981_mRNA | -
UDP-3-O-[(3R)-3-hydroxymyristoyl]-N-acetylglucosamine amidohydrolase | H2O + UDP-3-O-(beta-hydroxymyristoyl)-N-acetylglucosamine → Acetate + UDP-3-O-(beta-hydroxymyristoyl)-D-glucosamine | cytosol | 3.5.1.108 | - | -
(3R)-3-hydroxymyristoyl-[acyl-carrier protein]:UDP-3-O-[(3R)-3-hydroxymyristoyl]-alpha-D-glucosamine N-acetyltransferase | UDP-3-O-(beta-hydroxymyristoyl)-D-glucosamine + HMA → UDP-2,3-bis(3-hydroxytetradecanoyl)glucosamine + ACP | cytosol | 2.3.1.191 | bin42.fa_assembly.RAST.CDS.3008 | -
UDP-2,3-bis(3-hydroxytetradecanoyl)glucosamine:2,3-bis-(3-hydroxytetradecanoyl)-alpha-D-glucosaminyl-1-phosphate 2,3-bis(3-hydroxytetradecanoyl)-glucosaminyltransferase | UDP-2,3-bis(3-hydroxytetradecanoyl)glucosamine + Lipid X ⇌ UDP + Lipid A disaccharide | cytosol | 2.4.1.182 | bin42.fa_assembly.RAST.CDS.2832 and bin42.fa_assembly.RAST.CDS.2832_mRNA | -
ATP:2,3,2',3'-tetrakis(3-hydroxytetradecanoyl)-D-glucosaminyl-beta-D-1,6-glucosaminyl-alpha-phosphate 4-O'-phosphotransferase | ATP + Lipid A disaccharide → ADP + H+ + Lipid IV(A) | cytosol | 2.7.1.130 | bin42.fa_assembly.RAST.CDS.311_mRNA and bin42.fa_assembly.RAST.CDS.311 | -
UDP-2,3-bis[(3R)-3-hydroxymyristoyl]-alpha-D-glucosamine 2,3-bis[(3R)-3-hydroxymyristoyl]-beta-D-glucosaminyl 1-phosphate phosphohydrolase | H2O + UDP-2,3-bis(3-hydroxytetradecanoyl)glucosamine → 2 H+ + UMP + Lipid X | cytosol | 3.6.1.54 | bin42.fa_assembly.RAST.CDS.2831_mRNA and bin42.fa_assembly.RAST.CDS.2831 | -
D-glycero-alpha-D-manno-heptose 7-phosphate aldose-ketose-isomerase | Sedoheptulose7-phosphate ⇌ (5R)-5-[(1R)-1-hydroxy-2-(phosphonatooxy)ethyl]-alpha-D-lyxopyranose | cytosol | 5.3.1.28 | bin42.fa_assembly.RAST.CDS.45_mRNA and bin42.fa_assembly.RAST.CDS.45 | -
ATP:D-glycero-alpha-D-manno-heptose 7-phosphate 1-phosphotransferase | ATP + (5R)-5-[(1R)-1-hydroxy-2-(phosphonatooxy)ethyl]-alpha-D-lyxopyranose ⇌ ADP + H+ + (5R)-5-[(1R)-1-hydroxy-2-(phosphonatooxy)ethyl]-1-O-phosphonato-alpha-D-lyxopyranose | cytosol | 2.7.1.168 | bin42.fa_assembly.RAST.CDS.195_mRNA and bin42.fa_assembly.RAST.CDS.195 | -

Genes: bin42.fa_assembly.RAST.CDS.311_mRNA, bin42.fa_assembly.RAST.CDS.311, bin42.fa_assembly.RAST.CDS.566_mRNA, bin42.fa_assembly.RAST.CDS.566, bin42.fa_assembly.RAST.CDS.1070, bin42.fa_assembly.RAST.CDS.2598, bin42.fa_assembly.RAST.CDS.2832, bin42.fa_assembly.RAST.CDS.2832_mRNA, bin42.fa_assembly.RAST.CDS.3008, bin42.fa_assembly.RAST.CDS.45_mRNA, bin42.fa_assembly.RAST.CDS.45, bin42.fa_assembly.RAST.CDS.565_mRNA, bin42.fa_assembly.RAST.CDS.565, bin42.fa_assembly.RAST.CDS.434, bin42.fa_assembly.RAST.CDS.434_mRNA, bin42.fa_assembly.RAST.CDS.1448, bin42.fa_assembly.RAST.CDS.1126, bin42.fa_assembly.RAST.CDS.1382_mRNA, bin42.fa_assembly.RAST.CDS.981, bin42.fa_assembly.RAST.CDS.1126_mRNA, bin42.fa_assembly.RAST.CDS.1382, bin42.fa_assembly.RAST.CDS.972, bin42.fa_assembly.RAST.CDS.972_mRNA, bin42.fa_assembly.RAST.CDS.981_mRNA, bin42.fa_assembly.RAST.CDS.2831_mRNA, bin42.fa_assembly.RAST.CDS.2831, bin42.fa_assembly.RAST.CDS.160, bin42.fa_assembly.RAST.CDS.160_mRNA, bin42.fa_assembly.RAST.CDS.195_mRNA, bin42.fa_assembly.RAST.CDS.195

Subsystem: Lipopolysaccharide biosynthesis